One subsystem of Clostridium difficile 630 (csbl/Jenior_CdifficileGENRE_2021), a genome-scale metabolic model of Clostridioides difficile 630: 3 reactions and 2 genes.
The model file names no subsystems; reactions are grouped by the subsystem or pathway that their identifiers have in BiGG, VMH, KEGG or MetaCyc, so a group may be only a fragment of its pathway.

- H2O + NAD + trans-2-Methyl-5-isopropylhexa-2,5-dienal <=> NADH + 2 H+ + trans-2-Methyl-5-isopropylhexa-2,5-dienoic acid in the cytosol. trans-2-Methyl-5-isopropylhexa-2,5-dienal dehydrogenase (EC 1.2.1.-), encoded by 272563_._8_._peg_._3377.
- H2O + NAD + cis-2-Methyl-5-isopropylhexa-2,5-dienal <=> NADH + 2 H+ + cis-2-Methyl-5-isopropylhexa-2,5-dienoic acid in the cytosol. cis-2-Methyl-5-isopropylhexa-2,5-dienal dehydrogenase (EC 1.2.1.-), encoded by 272563_._8_._peg_._3377.
- H2O + 4-Isopropenyl-2-oxy-cyclohexanecarboxyl-CoA <=> H+ + 3-Isopropenylpimelyl-CoA in the cytosol. rxn04238 (EC 3.7.1.-), encoded by 272563_._8_._peg_._3588.

Genes: 272563_._8_._peg_._3377, 272563_._8_._peg_._3588

Subsystem: Limonene and pinene degradation